BiGGr 2605619_8: Citric Acid Cycle
Organism: Escherichia coli O16:H48 (genome 2605619.8)
12 reactions and 21 genes.
The model file names no subsystems; reactions are grouped by the subsystem or pathway that their identifiers have in BiGG, VMH, KEGG or MetaCyc, so a group may be only a fragment of its pathway.

1. fumarate reductase (FRD3), EC 1.3.99.1
   2-demethylmenaquinol-8 + fumarate(2-) => 2-demethylmenaquinone-8 + succinate(2-)  (cytosol)
   Genes: IJAIGKOA_04011 and IJAIGKOA_04012 and IJAIGKOA_04010 and IJAIGKOA_04009

2. succinyl-CoA synthetase (ADP-forming) (SUCOAS), EC 6.2.1.5
   ATP(4-) + coenzyme A(4-) + succinate(2-) <=> ADP(3-) + hydrogenphosphate + succinyl-CoA(5-)  (cytosol)
   Genes: IJAIGKOA_03055 and IJAIGKOA_03056

3. fumarase (FUM), EC 4.2.1.2
   fumarate(2-) + water <=> (S)-malate(2-)  (cytosol)
   Genes: IJAIGKOA_02102 or IJAIGKOA_04044 or IJAIGKOA_02103

4. Malate dehydrogenase (menaquinone 8 as acceptor) (MDH3)
   (S)-malate(2-) + menaquinone-8 => menaquinol-8 + oxaloacetate(2-)  (cytosol)
   Genes: IJAIGKOA_01498

5. fumarate reductase (FRD2)
   fumarate(2-) + menaquinol-8 => menaquinone-8 + succinate(2-)  (cytosol)
   Genes: IJAIGKOA_04011 and IJAIGKOA_04012 and IJAIGKOA_04010 and IJAIGKOA_04009

6. citrate synthase (CS), EC 2.3.3.1, 2.3.3.16, 2.3.3.3
   acetyl-CoA(4-) + water + oxaloacetate(2-) => citrate(3-) + coenzyme A(4-) + hydron  (cytosol)
   Genes: IJAIGKOA_03064

7. Citrate lyase (CITL), EC 4.1.3.6
   citrate(3-) => acetate + oxaloacetate(2-)  (cytosol)
   Genes: IJAIGKOA_03167 and IJAIGKOA_03164 and IJAIGKOA_03165 and IJAIGKOA_03166

8. 2-Oxogluterate dehydrogenase (AKGDH), EC 1.2.1.52, 1.2.4.2, 1.8.1.4
   2-oxoglutarate(2-) + coenzyme A(4-) + NAD(1-) => carbon dioxide + NADH(2-) + succinyl-CoA(5-)  (cytosol)
   Genes: IJAIGKOA_03057 and IJAIGKOA_03644 and IJAIGKOA_03058

9. Malate dehydrogenase (ubiquinone 8 as acceptor) (MDH2)
   (S)-malate(2-) + ubiquinone-8 => oxaloacetate(2-) + ubiquinol-8  (cytosol)
   Genes: IJAIGKOA_01498

10. malate oxidase (MOX), EC 1.1.5.4
   (S)-malate(2-) + dioxygen => hydrogen peroxide + oxaloacetate(2-)  (cytosol)

11. aconitase (half-reaction B, Isocitrate hydro-lyase) (ACONTb), EC 4.2.1.3
   cis-aconitate(3-) + water <=> isocitrate(3-)  (cytosol)
   Genes: IJAIGKOA_03642 or IJAIGKOA_02441

12. isocitrate dehydrogenase (NADP) (ICDHyr), EC 1.1.1.42
   isocitrate(3-) + NADP(3-) <=> 2-oxoglutarate(2-) + carbon dioxide + NADPH(4-)  (cytosol)
   Genes: IJAIGKOA_02564

Genes: IJAIGKOA_03064, IJAIGKOA_02564, IJAIGKOA_04011, IJAIGKOA_04012, IJAIGKOA_04010, IJAIGKOA_04009, IJAIGKOA_02102, IJAIGKOA_04044, IJAIGKOA_02103, IJAIGKOA_03167, IJAIGKOA_03164, IJAIGKOA_03165, IJAIGKOA_03166, IJAIGKOA_03057, IJAIGKOA_03644, IJAIGKOA_03058, IJAIGKOA_01498, IJAIGKOA_03055, IJAIGKOA_03056, IJAIGKOA_03642, IJAIGKOA_02441